Metabolic pathways - Mugil cephalus (flathead mullet) (part 13 of 14)
KEGG pathway mcep01100
Organism: Mugil cephalus (flathead mullet) (Eukaryotes > Animals > Fishes > other Teleostei)
Derived from the reference map by orthology, which does not show that the pathway is active here.

Further reactions:
  D-myo-Inositol 1,3-bisphosphate <=> Inositol 1-phosphate. D-myo-Inositol 1,3-bisphosphate + H2O <=> Inositol 1-phosphate + Orthophosphate (R03330, EC 3.1.3.64). Catalysed by myotubularin: mtm1.
  Protein lysine <=> Procollagen 5-hydroxy-L-lysine. Protein lysine + 2-Oxoglutarate + Oxygen <=> Procollagen 5-hydroxy-L-lysine + Succinate + CO2 (R03376, EC 1.14.11.4). Catalysed by procollagen-lysine,2-oxoglutarate 5-dioxygenase 1: plod1a (125022870); procollagen-lysine,2-oxoglutarate 5-dioxygenase 2: plod2 (124995717); lysyl hydroxylase/galactosyltransferase/glucosyltransferase: plod3 (125008878).
  Procollagen 5-hydroxy-L-lysine <=> 5-(D-Galactosyloxy)-L-lysine-procollagen. UDP-alpha-D-galactose + Procollagen 5-hydroxy-L-lysine <=> UDP + 5-(D-Galactosyloxy)-L-lysine-procollagen (R03380, EC 2.4.1.50). Catalysed by collagen beta-1,O-galactosyltransferase: cercam (124997034), colgalt1a (124997434), 125004485, colgalt2b (125009877), colgalt2a (125010713); lysyl hydroxylase/galactosyltransferase/glucosyltransferase: plod3.
  L-Hydroxylysine <=> 5-Phosphooxy-L-lysine. GTP + L-Hydroxylysine <=> GDP + 5-Phosphooxy-L-lysine (R03378, EC 2.7.1.81). Catalysed by hydroxylysine kinase: hykk.2 (125008815).
  5-Phosphooxy-L-lysine <=> L-2-Aminoadipate 6-semialdehyde. 5-Phosphooxy-L-lysine + H2O <=> L-2-Aminoadipate 6-semialdehyde + Ammonia + Orthophosphate (R10270, EC 4.2.3.134). Catalysed by 5-phosphonooxy-L-lysine phospho-lyase: phykpl (125008600).
  1-(1-Alkenyl)-sn-glycero-3-phosphoethanolamine <=> sn-Glycero-3-phosphoethanolamine. 1-(1-Alkenyl)-sn-glycero-3-phosphoethanolamine + H2O <=> Aldehyde + sn-Glycero-3-phosphoethanolamine (R03415, EC 3.3.2.2). Catalysed by alkenylglycerophosphocholine hydrolase: tmem86b (124997533), 124997534, 124997535, tmem86a (125014918).
  N6,N6,N6-Trimethyl-L-lysine <=> (3S)-3-Hydroxy-N6,N6,N6-trimethyl-L-lysine. N6,N6,N6-Trimethyl-L-lysine + 2-Oxoglutarate + Oxygen <=> (3S)-3-Hydroxy-N6,N6,N6-trimethyl-L-lysine + Succinate + CO2 (R03451, EC 1.14.11.8). Catalysed by trimethyllysine dioxygenase: tmlhe (125021751).
  1D-myo-Inositol 3,4,5,6-tetrakisphosphate <=> 1D-myo-Inositol 1,3,4,5,6-pentakisphosphate. ATP + 1D-myo-Inositol 3,4,5,6-tetrakisphosphate <=> ADP + 1D-myo-Inositol 1,3,4,5,6-pentakisphosphate (R03479, EC 2.7.1.134). Catalysed by inositol-1,3,4-trisphosphate 5/6-kinase / inositol-tetrakisphosphate 1-kinase: 125013256, itpk1b.
  Phylloquinone <=> Vitamin K1 epoxide. Phylloquinone + Oxidized dithiothreitol + H2O <=> Vitamin K1 epoxide + Dithiothreitol (R03511, EC 1.17.4.4). Catalysed by vitamin-K-epoxide reductase (warfarin-sensitive): vkorc1l1 (125021070), vkorc1 (125022023).
  Vitamin K1 epoxide <=> Phylloquinol. Gla protein + Vitamin K1 epoxide + H2O <=> Gla protein precursor + Phylloquinol + CO2 + Oxygen (R05144, EC 4.1.1.90). Catalysed by vitamin K-dependent gamma-carboxylase: ggcx (124996587).
  2-Hydroxyglutarate <=> 2-Oxoglutarate. 2-Hydroxyglutarate + FAD <=> 2-Oxoglutarate + FADH2 (R03534, EC 1.1.99.2). Catalysed by 2-hydroxyglutarate dehydrogenase: l2hgdh (125023188).
  L-Selenocysteine <=> L-Alanine + Hydrogen selenide. L-Selenocysteine + Reduced acceptor <=> Hydrogen selenide + L-Alanine + Acceptor (R03599, EC 4.4.1.16). Catalysed by selenocysteine lyase: scly (125009136).
  Hydrogen selenide <=> Selenophosphoric acid. ATP + Hydrogen selenide + H2O <=> AMP + Selenophosphoric acid + Orthophosphate (R03595, EC 2.7.9.3). Catalysed by selenide, water dikinase: sephs1 (125014702), sephs3 (125022436).
  Selenophosphoric acid <=> L-Selenocysteinyl-tRNA(Sec). O-Phosphoseryl-tRNA(Sec) + Selenophosphoric acid + H2O <=> L-Selenocysteinyl-tRNA(Sec) + 2 Orthophosphate (R08224, EC 2.9.1.2). Catalysed by O-phospho-L-seryl-tRNASec:L-selenocysteinyl-tRNA synthase: sepsecs (125019753).
  Linoleate <=> Phosphatidylcholine. Phosphatidylcholine + H2O <=> 1-Acyl-sn-glycero-3-phosphocholine + Linoleate (R07064, EC 3.1.1.4). Catalysed by secretory phospholipase A2: pla2g3, 124996814, pla2g10, pla2g12a, 125003950, 125011850, pla2g1b, 125012413, proca1, pla2g12b; phospholipase B1, membrane-associated: 124999095, 124999530, plb1, 125023391; cytosolic phospholipase A2: 124998015, 125000784, 125000785, 125001211, 125001212, 125001218, 125009703; calcium-independent phospholipase A2: pla2g6; HRAS-like suppressor 3: plaat1l, 125008549, 125008631.
  Glutaminyl-tRNA <=> L-Glutamine. ATP + L-Glutamine + tRNA(Gln) <=> AMP + Diphosphate + Glutaminyl-tRNA (R03652, EC 6.1.1.18). Catalysed by glutaminyl-tRNA synthetase: qars1 (125006563).
  L-Dopachrome <=> 5,6-Dihydroxyindole-2-carboxylate (R03673, EC 5.3.3.12). Catalysed by dopachrome tautomerase: dct (125017766).
  5,6-Dihydroxyindole-2-carboxylate <=> 5,6-Indolequinone-2-carboxylic acid. 2 5,6-Dihydroxyindole-2-carboxylate + Oxygen <=> 2 5,6-Indolequinone-2-carboxylic acid + 2 H2O (R08965, EC 1.14.18.-). Catalysed by tyrosinase-related protein 1: tyrp1b (125004688), 125018705.
  5,6-Dihydroxyindole <=> Indole-5,6-quinone. 2 5,6-Dihydroxyindole + Oxygen <=> 2 Indole-5,6-quinone + 2 H2O (R04884, EC 1.14.18.1). Catalysed by tyrosinase: tyr, 125021303.
  2-Dehydro-3-deoxy-L-fuconate <=> L-Fuconate. L-Fuconate <=> 2-Dehydro-3-deoxy-L-fuconate + H2O (R03688, EC 4.2.1.68). Catalysed by L-fuconate dehydratase: enosf1 (124995421).
  Aminoacetone <=> Methylglyoxal. Aminoacetone + H2O + Oxygen <=> Methylglyoxal + Ammonia + Hydrogen peroxide (R02529, EC 1.4.3.21, 1.4.3.4). Catalysed by monoamine oxidase: si:ch211-127i16.2, maoa; primary-amine oxidase: 124997698, 124997699.
  Linoleoyl-CoA <=> gamma-Linolenoyl-CoA. Linoleoyl-CoA + 2 Ferrocytochrome b5 + Oxygen + 2 H+ <=> gamma-Linolenoyl-CoA + 2 Ferricytochrome b5 + 2 H2O (R03814, EC 1.14.19.3). Catalysed by acyl-CoA 6-desaturase (Delta-6 desaturase): fads2 (125014531).
  Phylloquinone <=> Phylloquinol. Phylloquinone + NADH + H+ <=> Phylloquinol + NAD+ (R03816, EC 1.6.5.2). Catalysed by NAD(P)H dehydrogenase (quinone): nqo1, 125017748.
  Tryparedoxin <=> Tryparedoxin disulfide. 2'-Deoxyribonucleoside diphosphate + Tryparedoxin disulfide + H2O <=> Ribonucleoside diphosphate + Tryparedoxin (R08363, EC 1.17.4.1). Catalysed by ribonucleoside-diphosphate reductase subunit M1: 125013515, 125020674; ribonucleoside-diphosphate reductase subunit M2: 124998892, 124998893, rrm2b.
  Protein lysine <=> Protein N6-methyl-L-lysine. Protein lysine + S-Adenosyl-L-methionine <=> Protein N6-methyl-L-lysine + S-Adenosyl-L-homocysteine (R03875, EC 2.1.1.354, 2.1.1.355, 2.1.1.356, 2.1.1.357, 2.1.1.359, 2.1.1.360, 2.1.1.361, 2.1.1.364, 2.1.1.367, 2.1.1.370, 2.1.1.371, 2.1.1.60). Catalysed by [histone H3]-lysine9 N-methyltransferase (ecotropic virus integration site 1 protein): mecom (125013663); [histone H3]-lysine4 N-trimethyltransferase ASH1L: 125016431, ash1l (125019564); [histone H3]-lysine4 N-trimethyltransferase MLL1: kmt2a (125013317); [histone H3]-lysine4 N-trimethyltransferase MLL2: kmt2d (125019949); [histone H3]-lysine4 N-trimethyltransferase MLL3: 124995447, kmt2cb (125010715); [histone H3]-lysine4 N-trimethyltransferase MLL5: kmt2e (125000051); [histone H3]-lysine9 N-trimethyltransferase SUV39H: 125020725; [histone H3]-lysine9 N-trimethyltransferase EHMT: ehmt1b (124996757), ehmt1a (125012730), ehmt2 (125020372); [histone H3]-lysine4 N-trimethyltransferase SETD1: setd1ba (124996358), setd1a (124997463); [histone H3]-lysine36 N-trimethyltransferase: setd2 (125016073); [histone H3]-lysine36 N-dimethyltransferase NSD2: nsd2 (125023198); [histone H3]-lysine4 N-dimethyltransferase / [histone H3]-lysine27 N-dimethyltransferase: nsd3 (125011832); [histone H3]-lysine4/36 N-trimethyltransferase SMYD: smyd1a (124996448), smyd2b (124999005), smyd3 (125004958), smyd2a (125005687), smyd1b (125011601); [histone H3]-lysine79 N-trimethyltransferase: dot1l (125009262); [histone H4]-lysine20 N-methyltransferase SETD8: kmt5aa (124996558), kmt5ab (125012176); [histone H3]-lysine27 N-trimethyltransferase EZH2: ezh2 (125024464); [histone H3]-lysine4 N-methyltransferase: setd7 (125008622); [histone H3]-lysine9 N-trimethyltransferase PRDM2: prdm2b (125006741), prdm2a (125017151); [histone H3]-lysine36 N-dimethyltransferase SETMAR: setmar (125006147); [histone H3]-lysine4 N-trimethyltransferase MLL4: kmt2bb (125015742), 125020556; [histone H3]-lysine36 N-dimethyltransferase NSD1: nsd1a (125007772), nsd1b (125020842); [histone H3]-lysine27 N-trimethyltransferase EZH1: ezh1 (124998234); [histone H3]-lysine9 N-trimethyltransferase SETDB2: setdb2 (125000758); calmodulin-lysine N-methyltransferase: camkmt (125019221); [histone H4]-lysine20 N-methyltransferase PRDM6: prdm6 (125012780); [histone H3]-lysine4 N-trimethyltransferase PRDM7/9: 125022205; [histone H3]-lysine9 N-methyltransferase: prdm16 (125004427).
  Protein N6-methyl-L-lysine <=> Protein N6,N6-dimethyl-L-lysine. S-Adenosyl-L-methionine + Protein N6-methyl-L-lysine <=> S-Adenosyl-L-homocysteine + Protein N6,N6-dimethyl-L-lysine (R04866, EC 2.1.1.354, 2.1.1.355, 2.1.1.356, 2.1.1.357, 2.1.1.359, 2.1.1.360, 2.1.1.362, 2.1.1.370, 2.1.1.371, 2.1.1.60). Catalysed by [histone H3]-lysine4 N-trimethyltransferase ASH1L: 125016431, ash1l; [histone H3]-lysine4 N-trimethyltransferase MLL1: kmt2a; [histone H3]-lysine4 N-trimethyltransferase MLL2: kmt2d; [histone H3]-lysine4 N-trimethyltransferase MLL3: 124995447, kmt2cb; [histone H3]-lysine4 N-trimethyltransferase MLL5: kmt2e; [histone H3]-lysine9 N-trimethyltransferase SUV39H: 125020725; [histone H3]-lysine9 N-trimethyltransferase EHMT: ehmt1b, ehmt1a, ehmt2; [histone H3]-lysine4 N-trimethyltransferase SETD1: setd1ba, setd1a; [histone H3]-lysine36 N-trimethyltransferase: setd2; [histone H3]-lysine36 N-dimethyltransferase NSD2: nsd2; [histone H3]-lysine4 N-dimethyltransferase / [histone H3]-lysine27 N-dimethyltransferase: nsd3; [histone H3]-lysine4/36 N-trimethyltransferase SMYD: smyd1a, smyd2b, smyd3, smyd2a, smyd1b; [histone H3]-lysine79 N-trimethyltransferase: dot1l; [histone H4]-N-methyl-L-lysine20 N-methyltransferase: kmt5c (124998187), kmt5b (125005255); [histone H3]-lysine27 N-trimethyltransferase EZH2: ezh2; [histone H3]-lysine9 N-trimethyltransferase PRDM2: prdm2b, prdm2a; [histone H3]-lysine36 N-dimethyltransferase SETMAR: setmar; [histone H3]-lysine4 N-trimethyltransferase MLL4: kmt2bb, 125020556; [histone H3]-lysine36 N-dimethyltransferase NSD1: nsd1a, nsd1b; [histone H3]-lysine27 N-trimethyltransferase EZH1: ezh1; [histone H3]-lysine9 N-trimethyltransferase SETDB2: setdb2; calmodulin-lysine N-methyltransferase: camkmt; [histone H3]-lysine4 N-trimethyltransferase PRDM7/9: 125022205.
  Protein N6,N6-dimethyl-L-lysine <=> Protein N6,N6,N6-trimethyl-L-lysine. S-Adenosyl-L-methionine + Protein N6,N6-dimethyl-L-lysine <=> S-Adenosyl-L-homocysteine + Protein N6,N6,N6-trimethyl-L-lysine (R04867, EC 2.1.1.354, 2.1.1.355, 2.1.1.356, 2.1.1.359, 2.1.1.360, 2.1.1.366, 2.1.1.60). Catalysed by [histone H3]-lysine4 N-trimethyltransferase ASH1L: 125016431, ash1l; [histone H3]-lysine4 N-trimethyltransferase MLL1: kmt2a; [histone H3]-lysine4 N-trimethyltransferase MLL2: kmt2d; [histone H3]-lysine4 N-trimethyltransferase MLL3: 124995447, kmt2cb; [histone H3]-lysine4 N-trimethyltransferase MLL5: kmt2e; [histone H3]-lysine9 N-trimethyltransferase SUV39H: 125020725; [histone H3]-lysine9 N-trimethyltransferase EHMT: ehmt1b, ehmt1a, ehmt2; [histone H3]-N6,N6-dimethyl-lysine9 N-methyltransferase: setdb1b (125016823); [histone H3]-lysine4 N-trimethyltransferase SETD1: setd1ba, setd1a; [histone H3]-lysine36 N-trimethyltransferase: setd2; [histone H3]-lysine36 N-dimethyltransferase NSD2: nsd2; [histone H3]-lysine4 N-dimethyltransferase / [histone H3]-lysine27 N-dimethyltransferase: nsd3; [histone H3]-lysine4/36 N-trimethyltransferase SMYD: smyd1a, smyd2b, smyd3, smyd2a, smyd1b; [histone H3]-lysine79 N-trimethyltransferase: dot1l; [histone H3]-lysine27 N-trimethyltransferase EZH2: ezh2; [histone H3]-lysine9 N-trimethyltransferase PRDM2: prdm2b, prdm2a; [histone H3]-lysine4 N-trimethyltransferase MLL4: kmt2bb, 125020556; [histone H3]-lysine36 N-dimethyltransferase NSD1: nsd1a, nsd1b; [histone H3]-lysine27 N-trimethyltransferase EZH1: ezh1; [histone H3]-lysine9 N-trimethyltransferase SETDB2: setdb2; calmodulin-lysine N-methyltransferase: camkmt; [histone H3]-lysine4 N-trimethyltransferase PRDM7/9: 125022205.
  Glutaminyl-tRNA <=> L-Glutamyl-tRNA(Gln). Glutaminyl-tRNA + L-Glutamate + Orthophosphate + ADP <=> L-Glutamyl-tRNA(Gln) + L-Glutamine + ATP + H2O (R03905, EC 6.3.5.7). Catalysed by aspartyl-tRNA(Asn)/glutamyl-tRNA(Gln) amidotransferase subunit A: qrsl1 (125024043); aspartyl-tRNA(Asn)/glutamyl-tRNA(Gln) amidotransferase subunit B: gatb (125003786); aspartyl-tRNA(Asn)/glutamyl-tRNA(Gln) amidotransferase subunit C: gatc (125012193).
  Chondroitin <=> Dermatan (R04104, EC 5.1.3.19). Catalysed by chondroitin-glucuronate 5-epimerase: 124995903, dse (124999315).
  3-Hydroxyisovaleryl-CoA <=> 3-Methylcrotonyl-CoA. 3-Hydroxyisovaleryl-CoA <=> 3-Methylcrotonyl-CoA + H2O (R04137, EC 4.2.1.17). Catalysed by enoyl-CoA hydratase: echs1; enoyl-CoA hydratase / 3-hydroxyacyl-CoA dehydrogenase / 3,2-trans-enoyl-CoA isomerase: ehhadh; enoyl-CoA hydratase / long-chain 3-hydroxyacyl-CoA dehydrogenase: hadhab.
  2-Acyl-1-alkyl-sn-glycero-3-phosphate <=> 1-Alkyl-2-acylglycerol. 2-Acyl-1-alkyl-sn-glycero-3-phosphate + H2O <=> 1-Alkyl-2-acylglycerol + Orthophosphate (R04162, EC 3.1.3.4). Catalysed by phospholipid phosphatase: plpp1a, ppap2d, 125003683, plpp3, plpp2b, 125010463, 125012757, 125024253.
  Globoside <=> alpha-D-Galactosyl-(1->4)-beta-D-galactosyl-(1->4)-beta-D-glucosyl-(1<->1)-ceramide. alpha-D-Galactosyl-(1->4)-beta-D-galactosyl-(1->4)-beta-D-glucosyl-(1<->1)-ceramide + N-Acetyl-D-galactosamine <=> Globoside + H2O (R04184, EC 3.2.1.52). Catalysed by hexosaminidase: hexb, hexa.
  alpha-D-Galactosyl-(1->4)-beta-D-galactosyl-(1->4)-beta-D-glucosyl-(1<->1)-ceramide <=> Lactosylceramide. alpha-D-Galactosyl-(1->4)-beta-D-galactosyl-(1->4)-beta-D-glucosyl-(1<->1)-ceramide + H2O <=> D-Galactose + Lactosylceramide (R03618, EC 3.2.1.22). Catalysed by alpha-galactosidase: gla.
  (2S,3S)-3-Hydroxy-2-methylbutanoyl-CoA <=> 2-Methylacetoacetyl-CoA. (2S,3S)-3-Hydroxy-2-methylbutanoyl-CoA + NAD+ <=> 2-Methylacetoacetyl-CoA + NADH + H+ (R04203, EC 1.1.1.178, 1.1.1.35). Catalysed by 3-hydroxyacyl-CoA dehydrogenase: hadh; enoyl-CoA hydratase / 3-hydroxyacyl-CoA dehydrogenase / 3,2-trans-enoyl-CoA isomerase: ehhadh; 3-hydroxyacyl-CoA dehydrogenase / 3-hydroxy-2-methylbutyryl-CoA dehydrogenase: hsd17b10 (125023683).
  (2S,3S)-3-Hydroxy-2-methylbutanoyl-CoA <=> 2-Methylbut-2-enoyl-CoA. (2S,3S)-3-Hydroxy-2-methylbutanoyl-CoA <=> 2-Methylbut-2-enoyl-CoA + H2O (R04204, EC 4.2.1.17). Catalysed by enoyl-CoA hydratase: echs1; enoyl-CoA hydratase / 3-hydroxyacyl-CoA dehydrogenase / 3,2-trans-enoyl-CoA isomerase: ehhadh; enoyl-CoA hydratase / long-chain 3-hydroxyacyl-CoA dehydrogenase: hadhab.
  2-Methylbut-2-enoyl-CoA <=> (S)-2-Methylbutanoyl-CoA. (S)-2-Methylbutanoyl-CoA + Acceptor <=> 2-Methylbut-2-enoyl-CoA + Reduced acceptor (R03172, EC 1.3.8.1, 1.3.8.5, 1.3.8.7). Catalysed by butyryl-CoA dehydrogenase: acads; acyl-CoA dehydrogenase: acadm; short-chain 2-methylacyl-CoA dehydrogenase: acadsb.
  2-Aminoethylphosphonate <=> CMP-2-aminoethylphosphonate. CTP + 2-Aminoethylphosphonate <=> Diphosphate + CMP-2-aminoethylphosphonate (R04247, EC 2.7.7.14). Catalysed by ethanolamine-phosphate cytidylyltransferase: 124997710, pcyt2.
  CMP-2-aminoethylphosphonate <=> Diacylglyceryl-2-aminoethylphosphonate. CMP-2-aminoethylphosphonate + 1,2-Diacyl-sn-glycerol <=> CMP + Diacylglyceryl-2-aminoethylphosphonate (R04920, EC 2.7.8.1). Catalysed by ethanolaminephosphotransferase: selenoi; choline/ethanolamine phosphotransferase: cept1b.
  trans-3-Hydroxy-L-proline <=> 1-Pyrroline-2-carboxylate. trans-3-Hydroxy-L-proline <=> 1-Pyrroline-2-carboxylate + H2O (R04374, EC 4.2.1.77). Catalysed by trans-L-3-hydroxyproline dehydratase: 124998832.
  1-(1-Alkenyl)-sn-glycero-3-phosphoethanolamine <=> O-1-Alk-1-enyl-2-acyl-sn-glycero-3-phosphoethanolamine. Acyl-CoA + 1-(1-Alkenyl)-sn-glycero-3-phosphoethanolamine <=> CoA + O-1-Alk-1-enyl-2-acyl-sn-glycero-3-phosphoethanolamine (R04413, EC 2.3.1.121). Catalysed by lysophospholipid acyltransferase: lpcat4.
  O-1-Alk-1-enyl-2-acyl-sn-glycero-3-phosphoethanolamine <=> 1-Alkyl-2-acylglycerophosphoethanolamine. 1-Alkyl-2-acylglycerophosphoethanolamine + 2 Ferrocytochrome b5 + Oxygen + 2 H+ <=> O-1-Alk-1-enyl-2-acyl-sn-glycero-3-phosphoethanolamine + 2 Ferricytochrome b5 + 2 H2O (R04571, EC 1.14.19.77). Catalysed by plasmanylethanolamine desaturase: peds1b (125004401), peds1a (125015460).
  O-1-Alk-1-enyl-2-acyl-sn-glycero-3-phosphoethanolamine <=> 1-Alkenyl-2-acylglycerol. O-1-Alk-1-enyl-2-acyl-sn-glycero-3-phosphoethanolamine + CMP <=> 1-Alkenyl-2-acylglycerol + CDP-ethanolamine (R07384, EC 2.7.8.1). Catalysed by ethanolaminephosphotransferase: selenoi; choline/ethanolamine phosphotransferase: cept1b.
  O-1-Alk-1-enyl-2-acyl-sn-glycero-3-phosphoethanolamine <=> 2-Acyl-1-(1-alkenyl)-sn-glycero-3-phosphate. O-1-Alk-1-enyl-2-acyl-sn-glycero-3-phosphoethanolamine + H2O <=> 2-Acyl-1-(1-alkenyl)-sn-glycero-3-phosphate + Ethanolamine (R07385, EC 3.1.4.4). Catalysed by phospholipase D1/2: pld2, pld1a, pld1b; phospholipase D3/4: pld7, pld3, 125023758.
  Phosphatidylinositol-3,4,5-trisphosphate <=> 1-Phosphatidyl-D-myo-inositol 4,5-bisphosphate. Phosphatidylinositol-3,4,5-trisphosphate + H2O <=> 1-Phosphatidyl-D-myo-inositol 4,5-bisphosphate + Orthophosphate (R04513, EC 3.1.3.67). Catalysed by phosphatidylinositol-3,4,5-trisphosphate 3-phosphatase and dual-specificity protein phosphatase PTEN: 125018803, ptenb.
  Phosphatidylinositol-3,4,5-trisphosphate <=> 1-Phosphatidyl-D-myo-inositol 4,5-bisphosphate. ATP + 1-Phosphatidyl-D-myo-inositol 4,5-bisphosphate <=> ADP + Phosphatidylinositol-3,4,5-trisphosphate (R04545, EC 2.7.1.153). Catalysed by phosphatidylinositol-4,5-bisphosphate 3-kinase catalytic subunit alpha/beta/delta: 125009384, 125010793, pik3cb (125013336), pik3cd (125024403); phosphatidylinositol-4,5-bisphosphate 3-kinase catalytic subunit gamma: pik3cg (124999757), si:rp71-17i16.5 (125018969).
  D-Galactosyl-N-acetyl-D-galactosaminyl-(N-acetylneuraminyl)-D-galactosyl-D-glucosylceramide <=> N-Acetyl-D-galactosaminyl-(N-acetylneuraminyl)-D-galactosyl-D-glucosylceramide. D-Galactosyl-N-acetyl-D-galactosaminyl-(N-acetylneuraminyl)-D-galactosyl-D-glucosylceramide + H2O <=> N-Acetyl-D-galactosaminyl-(N-acetylneuraminyl)-D-galactosyl-D-glucosylceramide + D-Galactose (R04633, EC 3.2.1.23). Catalysed by beta-galactosidase: glb1.
  N-Acetyl-D-galactosaminyl-(N-acetylneuraminyl)-D-galactosyl-D-glucosylceramide <=> GM3. N-Acetyl-D-galactosaminyl-(N-acetylneuraminyl)-D-galactosyl-D-glucosylceramide + H2O <=> GM3 + N-Acetyl-D-galactosamine (R04586, EC 3.2.1.52). Catalysed by hexosaminidase: hexb, hexa.
  GM3 <=> Lactosylceramide. Lactosylceramide + N-Acetylneuraminate <=> GM3 + H2O (R03491, EC 3.2.1.18). Catalysed by sialidase-1: neu1; sialidase-2/3/4: neu4, neu3.1.
  17alpha,21-Dihydroxy-5beta-pregnane-3,11,20-trione <=> Cortisone. 17alpha,21-Dihydroxy-5beta-pregnane-3,11,20-trione + NADP+ <=> Cortisone + NADPH + H+ (R02893, EC 1.3.1.3). Catalysed by 3-oxo-5-beta-steroid 4-dehydrogenase: 124999848, 125015397.
  Dihydrocortisol <=> Cortisol. Dihydrocortisol + NADP+ <=> Cortisol + NADPH + H+ (R02841, EC 1.3.1.3). Catalysed by 3-oxo-5-beta-steroid 4-dehydrogenase: 124999848, 125015397.
  21-Deoxycortisol <=> 11beta-Hydroxyprogesterone. 21-Deoxycortisol + [Oxidized NADPH---hemoprotein reductase] + H2O <=> 11beta-Hydroxyprogesterone + [Reduced NADPH---hemoprotein reductase] + Oxygen (R04852, EC 1.14.14.19). Catalysed by steroid 17alpha-monooxygenase / 17alpha-hydroxyprogesterone deacetylase: 125009171, cyp17a1.
  5-Hydroxyindoleacetaldehyde <=> 5-Hydroxyindoleacetate. 5-Hydroxyindoleacetaldehyde + NAD+ + H2O <=> 5-Hydroxyindoleacetate + H+ + NADH (R04903, EC 1.2.1.3). Catalysed by aldehyde dehydrogenase (NAD+): aldh16a1, 125013531, 125014106, 125016696, 125021607; aldehyde dehydrogenase family 9 member A1: aldh9a1a.1, aldh9a1b; aldehyde dehydrogenase family 7 member A1: aldh7a1.
  5-Hydroxyindoleacetaldehyde <=> 5-Hydroxyindoleacetate. 5-Hydroxyindoleacetaldehyde + Oxygen + H2O <=> 5-Hydroxyindoleacetate + Hydrogen peroxide (R04904, EC 1.2.3.1). Catalysed by aldehyde oxidase: 125001147, 125001148.
  5-Hydroxykynurenamine <=> 4,6-Dihydroxyquinoline. 5-Hydroxykynurenamine + H2O + Oxygen <=> 4,6-Dihydroxyquinoline + Ammonia + Hydrogen peroxide + H2O (R04908, EC 1.4.3.4). Catalysed by monoamine oxidase: si:ch211-127i16.2, maoa.
  5-Hydroxykynurenamine <=> 5-Hydroxykynurenine. 5-Hydroxykynurenamine + CO2 <=> 5-Hydroxykynurenine (R04909, EC 4.1.1.28). Catalysed by aromatic-L-amino-acid/L-tryptophan decarboxylase: ddc.
  Se-Methyl-L-selenocysteine <=> Methaneselenol. Se-Methyl-L-selenocysteine + H2O <=> Pyruvate + Ammonia + Methaneselenol (R09366, EC 4.4.1.1, 4.4.1.13). Catalysed by kynurenine---oxoglutarate transaminase / cysteine-S-conjugate beta-lyase / glutamine---phenylpyruvate transaminase: kyat1, 124997096, 125009809; cystathionine gamma-lyase: 125009426.
  L-Selenocystathionine <=> Selenohomocysteine. L-Selenocystathionine + H2O <=> Selenohomocysteine + Ammonia + Pyruvate (R04941, EC 4.4.1.13). Catalysed by kynurenine---oxoglutarate transaminase / cysteine-S-conjugate beta-lyase / glutamine---phenylpyruvate transaminase: kyat1, 124997096, 125009809.
  Selenohomocysteine <=> L-Selenomethionine. Selenohomocysteine + 5-Methyltetrahydropteroyltri-L-glutamate <=> L-Selenomethionine + Tetrahydropteroyltri-L-glutamate (R09365, EC 2.1.1.13). Catalysed by 5-methyltetrahydrofolate--homocysteine methyltransferase: mtr.
  L-Selenomethionine <=> Methaneselenol. L-Selenomethionine + H2O <=> Methaneselenol + Ammonia + 2-Oxobutanoate (R04770, EC 4.4.1.1). Catalysed by cystathionine gamma-lyase: 125009426.
  L-Selenomethionine <=> Selenomethionyl-tRNA(Met). ATP + L-Selenomethionine + tRNA(Met) <=> AMP + Diphosphate + Selenomethionyl-tRNA(Met) (R04773, EC 6.1.1.10). Catalysed by methionyl-tRNA synthetase: mars1 (125006405), mars2 (125007920).
  D-Urobilinogen <=> Bilirubin beta-diglucuronide. Bilirubin beta-diglucuronide + 2 H2O + 3 Reduced acceptor <=> D-Urobilinogen + 2 D-Glucuronate + 3 Acceptor (R04979, EC 3.2.1.31). Catalysed by beta-glucuronidase: gusb.
  GA1 <=> GA2. GA1 + H2O <=> GA2 + D-Galactose (R05112, EC 3.2.1.23). Catalysed by beta-galactosidase: glb1.
  GA2 <=> Lactosylceramide. GA2 + H2O <=> Lactosylceramide + N-Acetyl-D-galactosamine (R03492, EC 3.2.1.52). Catalysed by hexosaminidase: hexb, hexa.
  trans-3-Chloroacrylic acid <=> trans-3-Chloroallyl aldehyde. trans-3-Chloroallyl aldehyde + H2O <=> trans-3-Chloroacrylic acid + 2 H+ (R05237, EC 1.2.1.3). Catalysed by aldehyde dehydrogenase (NAD+): aldh16a1, 125013531, 125014106, 125016696, 125021607.
  trans-3-Chloroallyl aldehyde <=> trans-3-Chloro-2-propene-1-ol. trans-3-Chloro-2-propene-1-ol + NAD+ <=> trans-3-Chloroallyl aldehyde + NADH + H+ (R05233, EC 1.1.1.1). Catalysed by S-(hydroxymethyl)glutathione dehydrogenase / alcohol dehydrogenase: 125008521, 125008617, 125023225, 125023622, 125023623, 125023624, 125023625.
  cis-3-Chloroacrylic acid <=> cis-3-Chloroallyl aldehyde. cis-3-Chloroallyl aldehyde + H2O <=> cis-3-Chloroacrylic acid + 2 H+ (R05238, EC 1.2.1.3). Catalysed by aldehyde dehydrogenase (NAD+): aldh16a1, 125013531, 125014106, 125016696, 125021607.
  cis-3-Chloroallyl aldehyde <=> cis-3-Chloro-2-propene-1-ol. cis-3-Chloro-2-propene-1-ol + NAD+ <=> cis-3-Chloroallyl aldehyde + NADH + H+ (R05234, EC 1.1.1.1). Catalysed by S-(hydroxymethyl)glutathione dehydrogenase / alcohol dehydrogenase: 125008521, 125008617, 125023225, 125023622, 125023623, 125023624, 125023625.
  Chloroacetic acid <=> Chloroacetaldehyde. Chloroacetaldehyde + NAD+ + H2O <=> Chloroacetic acid + NADH + H+ (R05286, EC 1.2.1.3). Catalysed by aldehyde dehydrogenase (NAD+): aldh16a1, 125013531, 125014106, 125016696, 125021607.
  cis-2-Chloro-4-carboxymethylenebut-2-en-1,4-olide <=> 2-Chloromaleylacetate. cis-2-Chloro-4-carboxymethylenebut-2-en-1,4-olide + H2O <=> 2-Chloromaleylacetate (R05511, EC 3.1.1.45). Catalysed by carboxymethylenebutenolidase: cmbl.
  Reduced riboflavin <=> Riboflavin. Reduced riboflavin + NADP+ <=> Riboflavin + NADPH + H+ (R05707, EC 1.5.1.30). Catalysed by biliverdin reductase / flavin reductase: blvrb.
  1-Phosphatidyl-1D-myo-inositol 3,5-bisphosphate <=> 1-Phosphatidyl-1D-myo-inositol 3-phosphate. ATP + 1-Phosphatidyl-1D-myo-inositol 3-phosphate <=> ADP + 1-Phosphatidyl-1D-myo-inositol 3,5-bisphosphate (R05802, EC 2.7.1.150). Catalysed by 1-phosphatidylinositol-3-phosphate 5-kinase: pikfyve (125017580).
  Sialyl-Tn antigen <=> Tn antigen. CMP-N-acetylneuraminate + Tn antigen <=> CMP + Sialyl-Tn antigen (R05911, EC 2.4.3.3). Catalysed by alpha-N-acetylgalactosaminide alpha-2,6-sialyltransferase (sialyltransferase 7A): 125021970, 125021971, 125021972, 125021973, 125021974, 125021975, 125021976, 125022071, 125022113, 125023054.
  GT1aalpha <=> GD1a. CMP-N-acetylneuraminate + GD1a <=> CMP + GT1aalpha (R05945). Catalysed by N-acetylgalactosaminide alpha-2,6-sialyltransferase (sialyltransferase 7F): st6galnac6 (124996483).
  GQ1balpha <=> GT1b. CMP-N-acetylneuraminate + GT1b <=> CMP + GQ1balpha (R05951). Catalysed by N-acetylgalactosaminide alpha-2,6-sialyltransferase (sialyltransferase 7F): st6galnac6.
  GD1a <=> GM1b. CMP-N-acetylneuraminate + GM1b <=> CMP + GD1a (R05959, EC 2.4.3.7). Catalysed by N-acetylgalactosaminide alpha-2,6-sialyltransferase (sialyltransferase 7C): st6galnac3; N-acetylgalactosaminide alpha-2,6-sialyltransferase (sialyltransferase 7D): st6galnac4; N-acetylgalactosaminide alpha-2,6-sialyltransferase (sialyltransferase 7E): st6galnac5b (125009442), st6galnac5a (125010791); N-acetylgalactosaminide alpha-2,6-sialyltransferase (sialyltransferase 7F): st6galnac6.
  Forssman antigen <=> Globoside. UDP-N-acetyl-D-galactosamine + Globoside <=> UDP + Forssman antigen (R05965, EC 2.4.1.88). Catalysed by globoside alpha-N-acetylgalactosaminyltransferase: 124998197, 124998341, 125006869.
  Forssman antigen <=> Globoside. H2O + Forssman antigen <=> N-Acetyl-D-galactosamine + Globoside (R05966, EC 3.2.1.49). Catalysed by alpha-N-acetylgalactosaminidase: naga (124999552).
  Sialyl-3-paragloboside <=> IV3NeuAc,III3Fuc-nLc4Cer. GDP-L-fucose + Sialyl-3-paragloboside <=> GDP + IV3NeuAc,III3Fuc-nLc4Cer (R06075, EC 2.4.1.-). Catalysed by galactoside alpha-1,3-fucosyltransferase 4: 125013045; galactoside alpha-1,3-fucosyltransferase 7: fut7 (124996904), 125011757.
  L-Allothreonine <=> Glycine. L-Allothreonine <=> Glycine + Acetaldehyde (R06171, EC 4.1.2.48). Catalysed by threonine aldolase: tha1.
  20-HETE <=> Arachidonate. Arachidonate + [Reduced NADPH---hemoprotein reductase] + Oxygen <=> 20-HETE + [Oxidized NADPH---hemoprotein reductase] + H2O (R07041, EC 1.14.14.80). Catalysed by long-chain fatty acid omega-monooxygenase: cyp2u1 (125000118).
  11H-14,15-EETA <=> 15(S)-HPETE. 15(S)-HPETE <=> 11H-14,15-EETA (R07043, EC 1.14.14.1). Catalysed by cytochrome P450 family 2 subfamily J: 125009828.
  15(S)-HPETE <=> Arachidonate. Arachidonate + Oxygen <=> 15(S)-HPETE (R01593, EC 1.13.11.33). Catalysed by arachidonate 15-lipoxygenase (second type) / 8-lipoxygenase (S-type): 125003249, 125003265, zgc:152891.
  15(S)-HPETE <=> (15S)-15-Hydroxy-5,8,11-cis-13-trans-eicosatetraenoate. 2 Glutathione + 15(S)-HPETE <=> Glutathione disulfide + (15S)-15-Hydroxy-5,8,11-cis-13-trans-eicosatetraenoate + H2O (R07035, EC 1.11.1.12). Catalysed by phospholipid-hydroperoxide glutathione peroxidase: gpx4a, 125011311.
